Glyoxylate and dicarboxylate metabolism in Helicobacter pylori J166
Subsystem of 102611.3 (emmamglass/PATHGENN), a genome-scale metabolic model of Helicobacter pylori J166. It holds 6 reactions and 11 genes.
The model file names no subsystems; reactions are grouped by the subsystem or pathway that their identifiers have in BiGG, VMH, KEGG or MetaCyc, so a group may be only a fragment of its pathway.
Gene identifiers with a prefix, such as hpl:HPB8_1087, appear to be sequence matches in KEGG and can belong to other species.

- 2 H2O2 -> O2 + 2 H2O in the cytosol. CAT (EC 1.11.1.21, 1.11.1.6), encoded by hpl:HPB8_1087 or hpi:hp908_0482.
- Glycolate + NAD <-> Glyoxalate + NADH + H+ in the cytosol. Glycolate dehydrogenase (NAD) (EC 1.1.1.26, 1.1.1.29, 1.1.99.14), encoded by hpe:HPELS_00500.
- 4-Hydroxy-2-oxoglutarate <-> Pyruvate + Glyoxalate in the cytosol. 2-Keto-4-Hydroxyglutaric Aldolase (EC 4.1.3.16, 4.1.3.42), encoded by hpj:jhp_1025.
- O2 + Glycolate -> H2O2 + Glyoxalate in the cytosol. (S)-2-Hydroxy-Acid Oxidase (EC 1.1.3.15), encoded by ftq:RO31_1351 or dao:Desac_0637 or ddl:Desdi_1809 or hpg:HPG27_628 or hpl:HPB8_693.
- H2O + 10-Formyltetrahydrofolate <-> Formate + H+ + Tetrahydrofolate in the cytosol. Formyltetrahydrofolate Hydrolase (EC 3.5.1.10), encoded by hpys:HPSA20_1487.
- NAD + Formate -> NADH + CO2 in the cytosol. Nad+ Oxidoreductase (EC 1.17.1.9, 1.2.1.2), encoded by ade:Adeh_3756.

Genes: hpl:HPB8_1087, hpi:hp908_0482, hpe:HPELS_00500, ftq:RO31_1351, dao:Desac_0637, ddl:Desdi_1809, hpg:HPG27_628, hpl:HPB8_693, hpys:HPSA20_1487, hpj:jhp_1025, ade:Adeh_3756